Lactobacillus plantarum strain CGMCC 8198 (Tjmoutinho/Lactobacillus): genome-scale metabolic model of Lactiplantibacillus plantarum
File 1590.308.xml in the GitHub repository Tjmoutinho/Lactobacillus.

The model has 1094 reactions, 1136 metabolites and 637 genes. Metabolites by compartment: cytosol 1038, extracellular 98.
The model file names no subsystems; reactions are grouped by the subsystem or pathway that their identifiers have in BiGG, VMH, KEGG or MetaCyc, so a group may be only a fragment of its pathway.

Subsystems (reactions, genes):
- Reactions with no subsystem: 279, 235
- Transport: 107, 111
- Exchange and demand reactions: 99, 0
- Purine metabolism: 46, 40
- Pyrimidine metabolism: 42, 40
- Glycolysis / Gluconeogenesis: 21, 36
- Glycine, serine and threonine metabolism: 21, 27
- Arginine and proline metabolism: 20, 15
- Cysteine and methionine metabolism: 18, 19
- Fatty acid biosynthesis: 18, 5
- Phenylalanine, tyrosine and tryptophan biosynthesis: 17, 15
- Porphyrin and chlorophyll metabolism: 17, 4
- Galactose metabolism: 16, 19
- Alanine, aspartate and glutamate metabolism: 14, 20
- Histidine metabolism: 14, 15
- Amino sugar and nucleotide sugar metabolism: 14, 15
- Pentose phosphate pathway: 14, 18
- Pantothenate and CoA biosynthesis: 11, 8
- One carbon pool by folate: 11, 7
- Folate biosynthesis: 10, 8
- Pentose and glucuronate interconversions: 10, 14
- Glycerophospholipid metabolism: 10, 10
- Terpenoid backbone biosynthesis: 9, 12
- Riboflavin metabolism: 9, 7
- Pyruvate metabolism: 9, 20
- Starch and sucrose metabolism: 8, 11
- Propanoate metabolism: 8, 14
- Thiamine metabolism: 8, 7
- Glyoxylate and dicarboxylate metabolism: 8, 7
- Nicotinate and nicotinamide metabolism: 8, 10
- Peptidoglycan biosynthesis: 7, 5
- Lysine biosynthesis: 7, 4
- Vitamin B6 metabolism: 7, 4
- Fructose and mannose metabolism: 7, 8
- Naphthalene degradation: 7, 5
- Ubiquinone and other terpenoid-quinone biosynthesis: 7, 9
- Primary bile acid biosynthesis: 6, 5
- Anthocyanin biosynthesis: 6, 1
- Glutathione metabolism: 5, 5
- Sphingolipid metabolism: 4, 3
- Atrazine degradation: 4, 3
- Retinol metabolism: 4, 5
- Carbon fixation in photosynthetic organisms: 4, 5
- Methane metabolism: 3, 5
- Phenylalanine metabolism: 3, 5
- beta-Alanine metabolism: 3, 3
- Phosphonate and phosphinate metabolism: 3, 3
- Taurine and hypotaurine metabolism: 3, 5
- Geraniol degradation: 3, 1
- Steroid biosynthesis: 3, 1
- Lysine degradation: 3, 2
- Aminobenzoate degradation: 3, 2
- Valine, leucine and isoleucine degradation: 3, 1
- superpathway of chorismate metabolism: 3, 2
- Streptomycin biosynthesis: 3, 4
- Drug metabolism - cytochrome P450: 3, 4
- Tryptophan metabolism: 3, 2
- Glycerolipid metabolism: 3, 7
- D-Glutamine and D-glutamate metabolism: 3, 3
- Limonene and pinene degradation: 2, 1
- Inositol phosphate metabolism: 2, 1
- Arachidonic acid metabolism: 2, 1
- Ether lipid metabolism: 2, 1
- Polycyclic aromatic hydrocarbon degradation: 2, 1
- Chloroalkane and chloroalkene degradation: 2, 4
- Fatty Acid Degradation: 2, 4
- D-Alanine metabolism: 2, 2
- Carotenoid biosynthesis: 2, 3
- Glycosphingolipid biosynthesis - ganglio series: 2, 2
- Benzoate degradation: 2, 1
- Zeatin biosynthesis: 2, 1
- Drug metabolism - other enzymes: 2, 2
- Tyrosine metabolism: 2, 9
- Biosynthesis of siderophore group nonribosomal peptides: 1, 1
- S-adenosyl-L-methionine cycle I: 1, 1
- superpathway of purines degradation in plants: 1, 1
- homospermidine biosynthesis: 1, 1
- (aminomethyl)phosphonate degradation: 1, 1
- Tropane, piperidine and pyridine alkaloid biosynthesis: 1, 1
- pyruvate fermentation to opines: 1, 1
- L-proline biosynthesis II (from arginine): 1, 3
- poly(ribitol phosphate) wall teichoic acid biosynthesis I (B. subtilis): 1, 1
- fructan biosynthesis: 1, 2
- glycerol degradation I: 1, 5
- citrate lyase activation: 1, 1
- Clavulanic acid biosynthesis: 1, 2
- Synthesis and degradation of ketone bodies: 1, 1
- Lipoic acid metabolism: 1, 2
- succinoglycan biosynthesis: 1, 2
- Flavone and flavonol biosynthesis: 1, 2
- Butanoate metabolism: 1, 1
- rubber biosynthesis: 1, 1
- Nitrogen metabolism: 1, 1
- sophoraflavanone G biosynthesis: 1, 1
- galactitol degradation: 1, 1
- glycerol degradation V: 1, 4
- heterolactic fermentation: 1, 2
- ATP biosynthesis: 1, 4
- Citrate cycle (TCA cycle): 1, 1
- Lipopolysaccharide biosynthesis: 1, 1
- superpathway of methylglyoxal degradation: 1, 2
- aerobic respiration I (cytochrome c): 1, 1
- dibenzothiophene desulfurization: 1, 3
- lactose degradation II: 1, 1
- Cyanoamino acid metabolism: 1, 1
- ophiobolin F biosynthesis: 1, 3
- Metabolism of xenobiotics by cytochrome P450: 1, 4
- Ascorbate and aldarate metabolism: 1, 1
- L-methionine salvage from L-homocysteine: 1, 1
- L-lysine biosynthesis V: 1, 1
- Sesquiterpenoid and triterpenoid biosynthesis: 1, 1
- Styrene degradation: 1, 1
- C5-Branched dibasic acid metabolism: 1, 1
- sedoheptulose bisphosphate bypass: 1, 3
- pentose phosphate pathway (oxidative branch) I: 1, 1
- superpathway of pentose and pentitol degradation: 1, 1
- enterobacterial common antigen biosynthesis: 1, 0
- L-leucine degradation I: 1, 0
- L-isoleucine degradation I: 1, 0
- superpathway of ergosterol biosynthesis I: 1, 0

Biomass reaction GramPositiveBiomass auto biomass: 41.2914 ATP + 0.00793966 NAD + 0.00793966 NADP + 0.00793966 CoA + 0.00793966 FAD + 0.00793966 Pyridoxal phosphate + 0.00793966 S-Adenosyl-L-methionine + 0.261005 L-Glutamate + 0.00793966 Heme + 0.00793966 Mn2+ + 0.409331 Glycine + 0.00793966 Zn2+ + 0.267561 L-Alanine + 0.0424026 GTP + 0.323695 L-Lysine + 0.148326 L-Aspartate + 0.00793966 GSH + 0.00793966 Sulfate + 0.193398 L-Arginine + 0.0261242 CTP + 0.261005 L-Glutamine + 0.216753 L-Serine + 0.00793966 TPP + 0.00793966 Cu2+ + 0.113498 L-Methionine + 0.0282247 UTP + 0.00793966 Ca2+ + 0.0544956 L-Tryptophan + 0.176189 L-Phenylalanine + 41.257 H+ + 0.11104 L-Tyrosine + 0.056954 L-Cysteine + 0.00793966 Tetrahydrofolate + 0.00793966 Cl- + 0.34746 L-Leucine + 0.0148672 dATP + 0.00793966 Putrescine + 0.0819482 L-Histidine + 0.161028 L-Proline + 0.148326 L-Asparagine + 0.00793966 Co2+ + 0.307716 L-Valine + 0.186842 L-Threonine + 0.00793966 Calomide + 0.00793966 10-Formyltetrahydrofolate + 0.00793966 K+ + 0.00793966 Riboflavin + 0.0120077 dGTP + 0.00793966 Mg + 0.00793966 Spermidine + 0.270429 L-Isoleucine + 0.00793966 5-Methyltetrahydrofolate + 0.0120077 dCTP + 0.0148672 TTP + 0.00793966 Siroheme + 0.00180606 Bactoprenyl diphosphate + 0.00793966 Fe2+ + 0.00793966 fe3 + 0.00180606 tcam + 0.00793966 ACP + 0.00793966 2-Demethylmenaquinone 8 + 0.00793966 Menaquinone 8 + 0.00858713 phosphatidylethanolamine dioctadecanoyl + 0.00858713 Phosphatidylglycerol dioctadecanoyl + 0.00793966 Ubiquinone-8 + 0.00180606 Peptidoglycan polymer (n subunits) + 0.00180606 glycerol teichoic acid (n=45), linked, unsubstituted + 0.00180606 glycerol teichoic acid (n=45), linked, D-ala substituted + 0.00180606 glycerol teichoic acid (n=45), linked, glucose substituted + 0.00858713 Diisoheptadecanoylphosphatidylethanolamine + 0.00858713 Dianteisoheptadecanoylphosphatidylethanolamine + 0.00858713 Diisoheptadecanoylphosphatidylglycerol + 0.00858713 Dianteisoheptadecanoylphosphatidylglycerol + 0.00180606 Stearoyllipoteichoic acid (n=24), linked, unsubstituted + 0.00180606 Isoheptadecanoyllipoteichoic acid (n=24), linked, unsubstituted + 0.00180606 Anteisoheptadecanoyllipoteichoic acid (n=24), linked, unsubstituted + 0.00180606 Stearoyllipoteichoic acid (n=24), linked, glucose substituted + 0.00180606 Isoheptadecanoyllipoteichoic acid (n=24), linked, glucose substituted + 0.00180606 Anteisoheptadecanoyllipoteichoic acid (n=24), linked, glucose substituted + 0.00180606 Stearoyllipoteichoic acid (n=24), linked, N-acetyl-D-glucosamine + 0.00180606 Isoheptadecanoyllipoteichoic acid (n=24), linked, N-acetyl-D-glucosamine + 0.00180606 Anteisoheptadecanoyllipoteichoic acid (n=24), linked, N-acetyl-D-glucosamine + 0.00180606 Stearoyllipoteichoic acid (n=24), linked, D-alanine substituted + 0.00180606 Isoheptadecanoyllipoteichoic acid (n=24), linked, D-alanine substituted + 0.00180606 Anteisoheptadecanoyllipoteichoic acid (n=24), linked, D-alanine substituted + 0.00858713 Stearoylcardiolipin (B. subtilis) + 0.00858713 Isoheptadecanoylcardiolipin (B. subtilis) + 0.00858713 Anteisoheptadecanoylcardiolipin (B. subtilis) + Protein biosynthesis + DNA replication + RNA transcription => 45.354 H2O + 41.257 ADP + 41.2491 Phosphate + 0.184896 PPi + 0.00793966 Dimethylbenzimidazole + 0.00793966 Cobinamide + Biomass + 0.00793966 apo-ACP + 0.00722423 Peptidoglycan polymer (n-1 subunits)